One subsystem of 1196176.3 (emmamglass/PATHGENN), a genome-scale metabolic model of Listeria monocytogenes serotype 1/2a str. 88-0478: 4 reactions and 7 genes.
The model file names no subsystems; reactions are grouped by the subsystem or pathway that their identifiers have in BiGG, VMH, KEGG or MetaCyc, so a group may be only a fragment of its pathway.
Identifiers like amic:Ami3637_09295 are KEGG genes, often of other species, which seem to stand in for this genome's matching genes.

reaction | equation | compartment | EC | gene rule | PMID
ethylnitronate:oxygen 2-oxidoreductase (nitrite-forming) | Ethylnitronate + FMNH2 + O2 + H+ <=> FMN + Nitrite + H2O + Acetaldehyde | cytosol | 1.13.12.16 | amic:Ami3637_09295 | -
ammonium-hydroxide:NADP+ oxidoreductase | 3 NADH + 4 H+ + Nitrite => NH4OH + H2O + 3 NAD | cytosol | 1.7.1.4 | tma:TM0754 | -
ATP:carbamate phosphotransferase | Carbamate + ATP <=> ADP + Carbamoylphosphate | cytosol | 2.7.2.2 | lmo:lmo1835 or lmo:lmo0039 or haxi:HAALTHF_04080n or lmo:lmo1836 | -
reduced ferredoxin:dinitrogen oxidoreductase (ATP-hydrolysing) | N2 + 16 H2O + 16 ATP + 8 Reducedferredoxin <=> H2 + 16 ADP + 16 Phosphate + 2 NH3 + 6 H+ + 8 Oxidizedferredoxin | cytosol | 1.18.6.1 | cad:Curi_c03680 | -

Subsystem: Nitrogen metabolism